Organism: Bos taurus
Category: Metabolic

Description
A triglyceride (TG, triacylglycerol, TAG, or triacylglyceride) is an ester derived from glycerol and three fatty acids. Triglycerides are the main constituents of body fat in humans and other animals, as well as vegetable fat. They are also present in the blood to enable the bidirectional transference of adipose fat and blood glucose from the liver, and are a major component of human skin oils (Wikipedia). De novo biosynthesis of triglycerides is also known as the phosphatidic acid pathway, and it is mainly associated with the liver and adipose tissue. All membrane-localized enzymes are coloured dark green in the image. First, dihydroxyacetone phosphate (or glycerone phosphate) from glycolysis is used by the cytosolic enzyme glycerol-3-phosphate dehydrogenase [NAD(+)] to synthesize sn-glycerol 3-phosphate. Second, the mitochondrial outer membrane enzyme glycerol-3-phosphate acyltransferase esterifies an acyl-group to the sn-1 position of sn-glycerol 3-phosphate to form 1-acyl-sn-glycerol 3-phosphate (lysophosphatidic acid or LPA). The next three steps are localized to the endoplasmic reticulum membrane. The enzyme 1-acyl-sn-glycerol-3-phosphate acyltransferase converts LPA into phosphatidic acid (1,2-diacyl-sn-glycerol 3-phosphate) by esterifying an acyl-group to the sn-2 position of the glycerol backbone. Next, magnesium-dependent phosphatidate phosphatase catalyzes the conversion of phosphatidic acid into diacylglycerol. Last, the enzyme diacylglycerol O-acyltransferase synthesizes triacylglycerol from diacylglycerol and a fatty acyl-CoA.

Reactions and transport
1. NADH + Dihydroxyacetone phosphate + Hydrogen Ion => NAD + Glycerol 3-phosphate; enzyme: Glycerol-3-phosphate dehydrogenase [NAD(+)], cytoplasmic (GPD1)
2. Stearoyl-CoA + Glycerol 3-phosphate => Coenzyme A + LPA(18:0/0:0); enzyme: Dihydroxyacetone phosphate acyltransferase (GNPAT)
3. Transport: LPA(18:0/0:0) [Mitochondrial Outer Membrane] => LPA(18:0/0:0) [Endoplasmic Reticulum Membrane]
4. Eicosapentaenoyl-CoA + LPA(18:0/0:0) => Coenzyme A + PA(18:0/20:5(5Z,8Z,11Z,14Z,17Z)); enzyme: 1-acyl-sn-glycerol-3-phosphate acyltransferase alpha (AGPAT1)
5. Water + PA(18:0/20:5(5Z,8Z,11Z,14Z,17Z)) => DG(18:0/20:5(5Z,8Z,11Z,14Z,17Z)/0:0) + Phosphate; enzyme: Lipin 1 (LPIN1)
6. DG(18:0/20:5(5Z,8Z,11Z,14Z,17Z)/0:0) + Tetracosanoyl-CoA => Coenzyme A + TG(18:0/20:5(5Z,8Z,11Z,14Z,17Z)/24:0); enzyme: Diacylglycerol O-acyltransferase 1 (DGAT1)

Linked pathways
Glycolysis via Dihydroxyacetone phosphate

Proteins
Glycerol-3-phosphate dehydrogenase [NAD(+)], cytoplasmic (GPD1, Q5EA88); Dihydroxyacetone phosphate acyltransferase (GNPAT, A4IF87); Lipin 1 (LPIN1, E1BPE8); Diacylglycerol O-acyltransferase 1 (DGAT1, Q8MK44); 1-acyl-sn-glycerol-3-phosphate acyltransferase alpha (AGPAT1, Q95JH2)

Metabolites
Coenzyme A; DG(18:0/20:5(5Z,8Z,11Z,14Z,17Z)/0:0); Dihydroxyacetone phosphate; Eicosapentaenoyl-CoA; Glycerol 3-phosphate; Hydrogen Ion; LPA(18:0/0:0); NAD; NADH; PA(18:0/20:5(5Z,8Z,11Z,14Z,17Z)); Phosphate; Stearoyl-CoA; TG(18:0/20:5(5Z,8Z,11Z,14Z,17Z)/24:0); Tetracosanoyl-CoA; Water

Pathway: De Novo Triacylglycerol Biosynthesis TG(18:0/20:5(5Z,8Z,11Z,14Z,17Z)/24:0) (SMP0074802, PW075818)